One subsystem of bsubtilis (hollowjellyfish0405/GEM-Analysis-gapseq-AlphaGEM-Zebrafish), a genome-scale metabolic model of an organism or community that the file does not name: 33 reactions and 3 genes.

1. Butanoate:CoA ligase (AMP-forming), EC 6.2.1.3
   ATP + CoA + Butyrate => PPi + H+ + AMP + Butyryl-CoA  (cytosol)
   Genes: sp_O07610_O07610 or sp_O31826_O31826 or sp_P94547_P94547
   KEGG R01176; MetaNetX MNXR106852

2. Palmitate:CoA ligase (AMP-forming), EC 6.2.1.3
   ATP + CoA + Palmitate => PPi + H+ + AMP + Palmitoyl-CoA  (cytosol)
   Genes: sp_O07610_O07610 or sp_O31826_O31826 or sp_P94547_P94547
   KEGG R01280; MetaNetX MNXR99153

3. FACOAL140(ISO), EC 6.2.1.3
   ATP + CoA + fa1 => PPi + AMP + fa1coa  (cytosol)
   Genes: sp_O07610_O07610 or sp_O31826_O31826 or sp_P94547_P94547

4. FACOAL150(anteiso), EC 6.2.1.3
   ATP + CoA + fa4 => PPi + AMP + fa4coa  (cytosol)
   Genes: sp_O07610_O07610 or sp_O31826_O31826 or sp_P94547_P94547

5. FACOAL150(ISO), EC 6.2.1.3
   ATP + CoA + fa3 => PPi + AMP + fa3coa  (cytosol)
   Genes: sp_O07610_O07610 or sp_O31826_O31826 or sp_P94547_P94547

6. FACOAL160(ISO), EC 6.2.1.3
   ATP + CoA + fa6 => PPi + AMP + fa6coa  (cytosol)
   Genes: sp_O07610_O07610 or sp_O31826_O31826 or sp_P94547_P94547

7. FACOAL170(anteiso), EC 6.2.1.3
   ATP + CoA + fa12 => PPi + AMP + fa12coa  (cytosol)
   Genes: sp_O07610_O07610 or sp_O31826_O31826 or sp_P94547_P94547

8. FACOAL170(ISO), EC 6.2.1.3
   ATP + CoA + fa11 => PPi + AMP + fa11coa  (cytosol)
   Genes: sp_O07610_O07610 or sp_O31826_O31826 or sp_P94547_P94547

9. acyl-coenzyme A ligase, EC 6.2.1.3
   ATP + CoA + Myristic acid => PPi + H+ + AMP + Myristoyl-CoA  (cytosol)
   Genes: sp_O07610_O07610 or sp_O31826_O31826 or sp_P94547_P94547

10. fatty-acid-CoA ligase (decanoate transport via vectoral Co-A coupling), EC 6.2.1.3
   ATP [cytosol] + CoA [cytosol] + H+ [extracellular space] + Decanoate [extracellular space] => PPi [cytosol] + 2 H+ [cytosol] + AMP [cytosol] + Decanoyl-CoA [cytosol]
   Genes: sp_O07610_O07610 or sp_O31826_O31826 or sp_P94547_P94547

11. fatty-acid-CoA ligase (dodecanoate transport via vectoral Co-A coupling), EC 6.2.1.3
   ATP [cytosol] + CoA [cytosol] + H+ [extracellular space] + ddca [extracellular space] => PPi [cytosol] + 2 H+ [cytosol] + AMP [cytosol] + Lauroyl-CoA [cytosol]
   Genes: sp_O07610_O07610 or sp_O31826_O31826 or sp_P94547_P94547

12. fatty-acid-CoA ligase (tetradecanoate transport via vectoral Co-A coupling), EC 6.2.1.3
   ATP [cytosol] + CoA [cytosol] + H+ [extracellular space] + Myristic acid [extracellular space] => PPi [cytosol] + 2 H+ [cytosol] + AMP [cytosol] + Myristoyl-CoA [cytosol]
   Genes: sp_O07610_O07610 or sp_O31826_O31826 or sp_P94547_P94547

13. fatty-acid-CoA ligase (tetradecenoate transport via vectoral Co-A coupling), EC 6.2.1.3
   ATP [cytosol] + CoA [cytosol] + H+ [extracellular space] + tetradecenoate [extracellular space] => PPi [cytosol] + H+ [cytosol] + AMP [cytosol] + Tetradecenoyl-CoA [cytosol]
   Genes: sp_O07610_O07610 or sp_O31826_O31826 or sp_P94547_P94547

14. fatty-acid-CoA ligase (hexadecanoate transport via vectoral Co-A coupling), EC 6.2.1.3
   ATP [cytosol] + CoA [cytosol] + H+ [extracellular space] + Palmitate [extracellular space] => PPi [cytosol] + 2 H+ [cytosol] + AMP [cytosol] + Palmitoyl-CoA [cytosol]
   Genes: sp_O07610_O07610 or sp_O31826_O31826 or sp_P94547_P94547

15. fatty-acid-CoA ligase (hexadecenoate transport via vectoral Co-A coupling), EC 6.2.1.3
   ATP [cytosol] + CoA [cytosol] + H+ [extracellular space] + hexadecenoate [extracellular space] => PPi [cytosol] + H+ [cytosol] + AMP [cytosol] + Hexadecenoyl-CoA [cytosol]
   Genes: sp_O07610_O07610 or sp_O31826_O31826 or sp_P94547_P94547

16. fatty-acid-CoA ligase (octadecanoate transport via vectoral Co-A coupling), EC 6.2.1.3
   ATP [cytosol] + CoA [cytosol] + H+ [extracellular space] + ocdca [extracellular space] => PPi [cytosol] + 2 H+ [cytosol] + AMP [cytosol] + strcoa [cytosol]
   Genes: sp_O07610_O07610 or sp_O31826_O31826 or sp_P94547_P94547

17. fatty-acid-CoA ligase (octadecenoate transport via vectoral Co-A coupling), EC 6.2.1.3
   ATP [cytosol] + CoA [cytosol] + H+ [extracellular space] + octadecenoate [extracellular space] => PPi [cytosol] + H+ [cytosol] + AMP [cytosol] + Octadecenoyl-CoA [cytosol]
   Genes: sp_O07610_O07610 or sp_O31826_O31826 or sp_P94547_P94547

18. fatty-acid-CoA ligase (hexanoate transport via vectoral Co-A coupling), EC 6.2.1.3
   ATP [cytosol] + CoA [cytosol] + H+ [extracellular space] + Hexanoate [extracellular space] => PPi [cytosol] + 2 H+ [cytosol] + AMP [cytosol] + Hexanoyl-CoA [cytosol]
   Genes: sp_O07610_O07610 or sp_O31826_O31826 or sp_P94547_P94547

19. fatty-acid-CoA ligase (octanoate transport via vectoral Co-A coupling), EC 6.2.1.3
   ATP [cytosol] + CoA [cytosol] + H+ [extracellular space] + octanoate [extracellular space] => PPi [cytosol] + 2 H+ [cytosol] + AMP [cytosol] + Octanoyl-CoA [cytosol]
   Genes: sp_O07610_O07610 or sp_O31826_O31826 or sp_P94547_P94547

20. octanoyl-CoA ligase, EC 6.2.1.3
   ATP + CoA + octanoate => PPi + H+ + AMP + Octanoyl-CoA  (cytosol)
   Genes: sp_O07610_O07610 or sp_O31826_O31826 or sp_P94547_P94547
   MetaNetX MNXR99205

21. fatty-acid--CoA ligase (octadecynoate), EC 6.2.1.3
   ATP + CoA + octadecynoate => PPi + AMP + Octadecynoyl-CoA  (cytosol)
   Genes: sp_O07610_O07610 or sp_O31826_O31826 or sp_P94547_P94547

22. acyl-coenzyme A ligase, EC 6.2.1.3
   ATP + CoA + ocdca => PPi + H+ + AMP + strcoa  (cytosol)
   Genes: sp_O07610_O07610 or sp_O31826_O31826 or sp_P94547_P94547
   MetaNetX MNXR99164

23. acyl-coenzyme A ligase, EC 6.2.1.3
   ATP + CoA + ddca => PPi + H+ + AMP + Lauroyl-CoA  (cytosol)
   Genes: sp_O07610_O07610 or sp_O31826_O31826 or sp_P94547_P94547
   MetaNetX MNXR120051

24. fatty-acid--CoA ligase (decanoate), peroxisomal, EC 6.2.1.3
   ATP + CoA + Decanoate => PPi + H+ + AMP + Decanoyl-CoA  (cytosol)
   Genes: sp_O07610_O07610 or sp_O31826_O31826 or sp_P94547_P94547
   MetaNetX MNXR118203

25. fatty-acid--CoA ligase (Iso-C16:1), EC 6.2.1.3
   ATP + CoA + Fatty acid (Iso-C16:1) <=> PPi + H+ + AMP + Iso-C16:1 CoA  (cytosol)
   Genes: sp_O07610_O07610 or sp_O31826_O31826 or sp_P94547_P94547

26. fatty-acid--CoA ligase (anteiso-C17:1), EC 6.2.1.3
   ATP + CoA + Fatty acid (Anteiso-C17:1) <=> PPi + H+ + AMP + Anteiso-C17:1 CoA  (cytosol)
   Genes: sp_O07610_O07610 or sp_O31826_O31826 or sp_P94547_P94547

27. fatty-acid--CoA ligase (Iso-C17:1), EC 6.2.1.3
   ATP + CoA + Fatty acid (Iso-C17:1) <=> PPi + H+ + AMP + Iso-C17:1 CoA  (cytosol)
   Genes: sp_O07610_O07610 or sp_O31826_O31826 or sp_P94547_P94547

28. fatty-acid--CoA ligase (Iso-C14:0), EC 6.2.1.3
   ATP + CoA + fa1 => PPi + AMP + Iso-C14:0 CoA  (cytosol)
   Genes: sp_O07610_O07610 or sp_O31826_O31826 or sp_P94547_P94547

29. fatty-acid--CoA ligase (anteiso-C15:0), EC 6.2.1.3
   ATP + CoA + fa4 => PPi + AMP + Anteiso-C15:0 CoA  (cytosol)
   Genes: sp_O07610_O07610 or sp_O31826_O31826 or sp_P94547_P94547

30. fatty-acid--CoA ligase (Iso-C15:0), EC 6.2.1.3
   ATP + CoA + fa3 => PPi + AMP + Iso-C15:0 CoA  (cytosol)
   Genes: sp_O07610_O07610 or sp_O31826_O31826 or sp_P94547_P94547

31. fatty-acid--CoA ligase (Iso-C16:0), EC 6.2.1.3
   ATP + CoA + fa6 => PPi + AMP + Iso-C16:0 CoA  (cytosol)
   Genes: sp_O07610_O07610 or sp_O31826_O31826 or sp_P94547_P94547

32. fatty-acid--CoA ligase (Iso-C17:0), EC 6.2.1.3
   ATP + CoA + fa11 => PPi + AMP + Iso-C17:0 CoA  (cytosol)
   Genes: sp_O07610_O07610 or sp_O31826_O31826 or sp_P94547_P94547

33. acyl coa transferase (c18:1(c9)), EC 6.2.1.3
   ATP + CoA + Oleate => PPi + H+ + AMP + cis-octadec-9-enoyl-coa  (cytosol)
   Genes: sp_O07610_O07610 or sp_O31826_O31826 or sp_P94547_P94547
   MetaNetX MNXR122919

Genes: sp_O07610_O07610, sp_O31826_O31826, sp_P94547_P94547

Subsystem: phosphatidylcholine acyl editing